# Cardiolipin Biosynthesis CL(13:0/a-17:0/18:2(9Z,11Z)/i-20:0) (SMP0271162)

Organism: Mus musculus
Category: Metabolite Pathway / Metabolic

## Reactions among these elements
1. Dihydroxyacetone phosphate + NADH => Glycerol 3-phosphate + NAD; catalyst: Glycerol-3-phosphate dehydrogenase [NAD(+)], cytoplasmic (Gpd1)

## Proteins
Glycerol-3-phosphate dehydrogenase [NAD(+)], cytoplasmic (Gpd1, P13707); Glycerol-3-phosphate dehydrogenase [NAD(+)], cytoplasmic (Gpd1, Q5DTS5); 1-Acyl-sn-glycerol-3-phosphate acyltransferase epsilon (Agpat5, Q9D1E8); 1-acyl-sn-glycerol-3-phosphate acyltransferase epsilon (Agpat5, Q8CGN6); Phosphatidate cytidylyltransferase 2 (Cds2, Q99L43); Phosphatidate cytidylyltransferase 2 (Cds2, Q6NSU1); CDP-diacylglycerol--glycerol-3-phosphate 3-phosphatidyltransferase, mitochondrial (Pgs1, Q8BHF7); CDP-diacylglycerol--glycerol-3-phosphate 3-phosphatidyltransferase, mitochondrial (Pgs1, Q8R4R7); Phosphatidylglycerophosphatase and protein-tyrosine phosphatase 1 (Ptpmt1, Q66GT5); Phosphatidylglycerophosphatase and protein-tyrosine phosphatase 1 (Ptpmt1, Q9D622); Glycerol-3-phosphate acyltransferase; Cardiolipin synthase

## Genes in the diagram
Gpam, Crls1

## Metabolites
Anteisoheptadecanoyl-CoA; CDP-DG(18:2(9Z,11Z)/i-20:0); Coenzyme A; Cytidine monophosphate; Cytidine triphosphate; Dihydroxyacetone phosphate; Glycerol 3-phosphate; Hydrogen Ion; NAD; NADH; PG(16:0/16:0); Phosphate; Pyrophosphate; Tridecanoyl-CoA; Water

## Summary
Cardiolipin (CL) is an important component of the inner mitochondrial membrane where it constitutes about 20% of the total lipid composition. It is essential for the optimal function of numerous enzymes that are involved in mitochondrial energy metabolism (Wikipedia). Cardiolipin biosynthesis occurs mainly in the mitochondria, but there also exists an alternative synthesis route for CDP-diacylglycerol that takes place in the endoplasmic reticulum. This second route may supplement this pathway. All membrane-localized enzymes are coloured dark green in the image. First, dihydroxyacetone phosphate (or glycerone phosphate) from glycolysis is used by the cytosolic enzyme glycerol-3-phosphate dehydrogenase [NAD(+)] to synthesize sn-glycerol 3-phosphate. Second, the mitochondrial outer membrane enzyme glycerol-3-phosphate acyltransferase esterifies an acyl-group to the sn-1 position of sn-glycerol 3-phosphate to form 1-acyl-sn-glycerol 3-phosphate (lysophosphatidic acid or LPA). Third, the enzyme 1-acyl-sn-glycerol-3-phosphate acyltransferase converts LPA into phosphatidic acid (PA or 1,2-diacyl-sn-glycerol 3-phosphate) by esterifying an acyl-group to the sn-2 position of the glycerol backbone. PA is then transferred to the inner mitochondrial membrane to continue cardiolipin synthesis. Fourth, magnesium-dependent phosphatidate cytidylyltransferase catalyzes the conversion of PA into CDP-diacylglycerol. Fifth, CDP-diacylglycerol--glycerol-3-phosphate 3-phosphatidyltransferase synthesizes phosphatidylglycerophosphate (PGP). Sixth, phosphatidylglycerophosphatase and protein-tyrosine phosphatase dephosphorylates PGP to form phosphatidylglycerol (PG). Last, cardiolipin synthase catalyzes the synthesis of cardiolipin by transferring a phosphatidyl group from a second CDP-diacylglycerol to PG. It requires a divalent metal cation cofactor.

## References
PMID 3027100, PMID 3755721, PMID 3015943, PMID 1721057, PMID 16682971, PMID 16141072